Purine metabolism in an organism or community that the file does not name
Subsystem of Pseudogracilibacillus_sp_MAG_01_testmultiplegenomes (TheMEMOLab/SalmonMicrobialGenomeAtlas_SMGA), a genome-scale metabolic model of an organism or community that the file does not name. It holds 48 reactions and 32 genes.
The model file names no subsystems; reactions are grouped by the subsystem or pathway that their identifiers have in BiGG, VMH, KEGG or MetaCyc, so a group may be only a fragment of its pathway.

1. ATP diphosphohydrolase diphosphate forming (R_rxn00063), EC 3.6.1.8
   ATP + H2O → 2 H+ + Diphosphate + AMP  (cytosol)
   Genes: Pseudogracilibacillus_sp._MAG_01__testmultiplegenomes.RAST.CDS.1406 or Pseudogracilibacillus_sp._MAG_01__testmultiplegenomes.RAST.CDS.406

2. ATP AMP phosphotransferase (R_rxn00097), EC 2.7.4.3
   ATP + H+ + AMP ⇌ 2 ADP  (cytosol)
   Genes: Pseudogracilibacillus_sp._MAG_01__testmultiplegenomes.RAST.CDS.511

3. Adenosine 5 monophosphate phosphohydrolase (R_rxn00132), EC 3.1.3.5
   H2O + AMP → Phosphate + Adenosine  (cytosol)
   Genes: Pseudogracilibacillus_sp._MAG_01__testmultiplegenomes.RAST.CDS.1634

4. ATP GDP phosphotransferase (R_rxn00237), EC 2.7.4.6
   ATP + GDP ⇌ ADP + GTP  (cytosol)
   Genes: Pseudogracilibacillus_sp._MAG_01__testmultiplegenomes.RAST.CDS.399

5. guanosine 3 5 bisdiphosphate 3 diphosphohydrolase (R_rxn00242), EC 3.1.7.2
   H2O + Guanosine 3',5'-bis(diphosphate) → Diphosphate + GDP  (cytosol)
   Genes: Pseudogracilibacillus_sp._MAG_01__testmultiplegenomes.RAST.CDS.97 or Pseudogracilibacillus_sp._MAG_01__testmultiplegenomes.RAST.CDS.1261

6. GTP diphosphohydrolase diphosphate forming (R_rxn00301), EC 3.6.1.19, 3.6.1.8
   H2O + GTP → 2 H+ + Diphosphate + GMP  (cytosol)
   Genes: Pseudogracilibacillus_sp._MAG_01__testmultiplegenomes.RAST.CDS.1406 or Pseudogracilibacillus_sp._MAG_01__testmultiplegenomes.RAST.CDS.406

7. Guanosine 5 monophosphate phosphohydrolase (R_rxn00913), EC 3.1.3.5
   H2O + GMP → Phosphate + Guanosine  (cytosol)
   Genes: Pseudogracilibacillus_sp._MAG_01__testmultiplegenomes.RAST.CDS.1634

8. ATP GTP 3 diphosphotransferase (R_rxn00303), EC 2.7.6.5
   ATP + GTP → 2 H+ + AMP + Guanosine 3'-diphosphate 5'-triphosphate  (cytosol)
   Genes: Pseudogracilibacillus_sp._MAG_01__testmultiplegenomes.RAST.CDS.97 or Pseudogracilibacillus_sp._MAG_01__testmultiplegenomes.RAST.CDS.1261

9. GTP pyruvate 2 O phosphotransferase (R_rxn00304), EC 2.7.1.40
   Pyruvate + GTP → H+ + Phosphoenolpyruvate + GDP  (cytosol)
   Genes: Pseudogracilibacillus_sp._MAG_01__testmultiplegenomes.RAST.CDS.918

10. dATP pyruvate 2 O phosphotransferase (R_rxn00840), EC 2.7.1.40
   Pyruvate + DATP ⇌ H+ + Phosphoenolpyruvate + DADP  (cytosol)
   Genes: Pseudogracilibacillus_sp._MAG_01__testmultiplegenomes.RAST.CDS.918

11. ATP dADP phosphotransferase (R_rxn00839), EC 2.7.4.6
   ATP + DADP ⇌ ADP + DATP  (cytosol)
   Genes: Pseudogracilibacillus_sp._MAG_01__testmultiplegenomes.RAST.CDS.399

12. ATP dAMP phosphotransferase (R_rxn01127), EC 2.7.4.11, 2.7.4.3
   ATP + H+ + DAMP ⇌ ADP + DADP  (cytosol)
   Genes: Pseudogracilibacillus_sp._MAG_01__testmultiplegenomes.RAST.CDS.511

13. dGTP pyruvate 2 O phosphotransferase (R_rxn01354), EC 2.7.1.40
   Pyruvate + DGTP ⇌ H+ + Phosphoenolpyruvate + DGDP  (cytosol)
   Genes: Pseudogracilibacillus_sp._MAG_01__testmultiplegenomes.RAST.CDS.918

14. ATP dGDP phosphotransferase (R_rxn01353), EC 2.7.4.6
   ATP + DGDP ⇌ ADP + DGTP  (cytosol)
   Genes: Pseudogracilibacillus_sp._MAG_01__testmultiplegenomes.RAST.CDS.399

15. 2 Deoxyguanosine 5 triphosphate diphosphohydrolase (R_rxn01351), EC 3.6.1.-, 3.6.1.19
   H2O + DGTP → 2 H+ + Diphosphate + DGMP  (cytosol)
   Genes: Pseudogracilibacillus_sp._MAG_01__testmultiplegenomes.RAST.CDS.1406 or Pseudogracilibacillus_sp._MAG_01__testmultiplegenomes.RAST.CDS.406

16. 2 Deoxyguanosine 5 monophosphate phosphohydrolase (R_rxn01445), EC 3.1.3.5
   H2O + DGMP → Phosphate + Deoxyguanosine  (cytosol)
   Genes: Pseudogracilibacillus_sp._MAG_01__testmultiplegenomes.RAST.CDS.1634

17. ATP sulfate adenylyltransferase (R_rxn00379), EC 2.7.7.4
   ATP + Sulfate ⇌ Diphosphate + Adenosine 5'-phosphosulfate  (cytosol)
   Genes: Pseudogracilibacillus_sp._MAG_01__testmultiplegenomes.RAST.CDS.1691 or Pseudogracilibacillus_sp._MAG_01__testmultiplegenomes.RAST.CDS.475

18. ADP ribose ribophosphohydrolase (R_rxn00775), EC 3.6.1.-, 3.6.1.13, 3.6.1.21
   H2O + ADPribose → 2 H+ + AMP + Alpha-D-Ribose 5-phosphate  (cytosol)
   Genes: Pseudogracilibacillus_sp._MAG_01__testmultiplegenomes.RAST.CDS.1302

19. N6 1 2 dicarboxyethylAMP AMP lyase fumarate forming (R_rxn00800), EC 4.3.2.2
   N6-(1,2-Dicarboxyethyl)-AMP ⇌ AMP + Fumarate  (cytosol)
   Genes: Pseudogracilibacillus_sp._MAG_01__testmultiplegenomes.RAST.CDS.1372 or Pseudogracilibacillus_sp._MAG_01__testmultiplegenomes.RAST.CDS.1372

20. 1 5 Phosphoribosyl 5 amino 4 N succinocarboxamide imidazole AMP lyase (R_rxn03136), EC 4.3.2.2
   (S)-2-[5-Amino-1-(5-phospho-D-ribosyl)imidazole-4-carboxamido]succinate ⇌ H+ + Fumarate + 5-Amino-1-(5-Phospho-D-ribosyl)imidazole-4-carboxamide  (cytosol)
   Genes: Pseudogracilibacillus_sp._MAG_01__testmultiplegenomes.RAST.CDS.1372

21. 1 5 Phosphoribosyl 5 amino 4 imidazolecarboxamide pyrophosphate phosphoribosyltransferase (R_rxn03039), EC 2.4.2.7
   H+ + Diphosphate + 5-Amino-1-(5-Phospho-D-ribosyl)imidazole-4-carboxamide ⇌ 5-Phospho-alpha-D-ribose 1-diphosphate + 5a4icamide  (cytosol)
   Genes: Pseudogracilibacillus_sp._MAG_01__testmultiplegenomes.RAST.CDS.96

22. AMP diphosphate phospho D ribosyltransferase (R_rxn00139), EC 2.4.2.7, 2.4.2.8
   5-Phospho-alpha-D-ribose 1-diphosphate + Adenine → H+ + Diphosphate + AMP  (cytosol)
   Genes: Pseudogracilibacillus_sp._MAG_01__testmultiplegenomes.RAST.CDS.96

23. 5 phosphoribosylamine diphosphate phospho alpha D ribosyltransferase glutamate amidating (R_rxn00790), EC 2.4.2.14
   H2O + 5-Phospho-alpha-D-ribose 1-diphosphate + L-Glutamine → H+ + Diphosphate + L-Glutamate + 5-Phospho-beta-D-ribosylamine  (cytosol)
   Genes: Pseudogracilibacillus_sp._MAG_01__testmultiplegenomes.RAST.CDS.1374

24. 5 Phospho D ribosylamine glycine ligase ADP forming (R_rxn02895), EC 6.3.4.13
   ATP + Glycine + 5-Phospho-beta-D-ribosylamine → H+ + ADP + Phosphate + N1-(5-Phospho-D-ribosyl)glycinamide  (cytosol)
   Genes: Pseudogracilibacillus_sp._MAG_01__testmultiplegenomes.RAST.CDS.401

25. IMP diphosphate phospho D ribosyltransferase (R_rxn00836), EC 2.4.2.8
   5-Phospho-alpha-D-ribose 1-diphosphate + Hypoxanthine → H+ + Diphosphate + IMP  (cytosol)
   Genes: Pseudogracilibacillus_sp._MAG_01__testmultiplegenomes.RAST.CDS.1567

26. Inosine 5 monophosphate phosphohydrolase (R_rxn00831), EC 3.1.3.5, 3.1.3.99
   H2O + IMP → Phosphate + Inosine  (cytosol)
   Genes: Pseudogracilibacillus_sp._MAG_01__testmultiplegenomes.RAST.CDS.1634

27. IMP 1 2 hydrolase decyclizing (R_rxn00832), EC 2.1.2.3, 3.5.4.10
   H2O + IMP ⇌ 5-Formamido-1-(5-phospho-D-ribosyl)imidazole-4-carboxamide  (cytosol)
   Genes: Pseudogracilibacillus_sp._MAG_01__testmultiplegenomes.RAST.CDS.402

28. 10 Formyltetrahydrofolate 5 phosphoribosyl 5 amino 4 imidazolecarboxamide formyltransferase (R_rxn03137), EC 2.1.2.3
   10-Formyltetrahydrofolate + 5-Amino-1-(5-Phospho-D-ribosyl)imidazole-4-carboxamide ⇌ 5,6,7,8-Tetrahydrofolate + 5-Formamido-1-(5-phospho-D-ribosyl)imidazole-4-carboxamide  (cytosol)
   Genes: Pseudogracilibacillus_sp._MAG_01__testmultiplegenomes.RAST.CDS.402

29. IMP NAD plus oxidoreductase (R_rxn00834), EC 1.1.1.205
   H2O + Nicotinamide adenine dinucleotide + IMP ⇌ H+ + Nicotinamide adenine dinucleotide - reduced + Xanthosine 5'-phosphate  (cytosol)
   Genes: Pseudogracilibacillus_sp._MAG_01__testmultiplegenomes.RAST.CDS.65

30. Xanthosine 5 phosphate L glutamine amido ligase AMP forming (R_rxn00917), EC 6.3.5.2
   ATP + H2O + L-Glutamine + Xanthosine 5'-phosphate → 3 H+ + Diphosphate + AMP + L-Glutamate + GMP  (cytosol)
   Genes: (Pseudogracilibacillus_sp._MAG_01__testmultiplegenomes.RAST.CDS.558 or Pseudogracilibacillus_sp._MAG_01__testmultiplegenomes.RAST.CDS.900) or (Pseudogracilibacillus_sp._MAG_01__testmultiplegenomes.RAST.CDS.558 or Pseudogracilibacillus_sp._MAG_01__testmultiplegenomes.RAST.CDS.900)

31. Xanthosine 5 phosphate phosphohydrolase (R_rxn01961), EC 3.1.3.5
   H2O + Xanthosine 5'-phosphate → Phosphate + Xanthosine  (cytosol)
   Genes: Pseudogracilibacillus_sp._MAG_01__testmultiplegenomes.RAST.CDS.1634

32. GMP diphosphate 5 phospho alpha D ribosyltransferase (R_rxn00915), EC 2.4.2.22, 2.4.2.7, 2.4.2.8
   5-Phospho-alpha-D-ribose 1-diphosphate + Guanine → H+ + Diphosphate + GMP  (cytosol)
   Genes: Pseudogracilibacillus_sp._MAG_01__testmultiplegenomes.RAST.CDS.1567

33. Adenine aminohydrolase (R_rxn00926), EC 3.5.4.2
   H2O + H+ + Adenine → Ammonium + Hypoxanthine  (cytosol)
   Genes: Pseudogracilibacillus_sp._MAG_01__testmultiplegenomes.RAST.CDS.203

34. 2 Deoxyadenosine 5 monophosphate phosphohydrolase (R_rxn01507), EC 3.1.3.5
   H2O + DAMP → Phosphate + Deoxyadenosine  (cytosol)
   Genes: Pseudogracilibacillus_sp._MAG_01__testmultiplegenomes.RAST.CDS.1634

35. XTP pyrophosphohydrolase (R_rxn01962), EC 3.6.1.-, 3.6.1.19, 3.6.1.66
   H2O + XTP → 2 H+ + Diphosphate + Xanthosine 5'-phosphate  (cytosol)
   Genes: Pseudogracilibacillus_sp._MAG_01__testmultiplegenomes.RAST.CDS.1378

36. ATP dIDP phosphotransferase (R_rxn02517), EC 2.7.4.6
   ATP + DIDP; 2'-deoxyinosine-5'-diphosphate(3-) ⇌ ADP + DITP(4-)  (cytosol)
   Genes: Pseudogracilibacillus_sp._MAG_01__testmultiplegenomes.RAST.CDS.399

37. 2 Deoxyinosine 5 triphosphate pyrophosphohydrolase (R_rxn02518), EC 3.6.1.-, 3.6.1.19
   H2O + DITP(4-) → 2 H+ + Diphosphate + DIMP C10H12N4O7P  (cytosol)
   Genes: Pseudogracilibacillus_sp._MAG_01__testmultiplegenomes.RAST.CDS.1378

38. 5 Phosphoribosylformylglycinamide L glutamine amido ligase ADP forming (R_rxn03084), EC 6.3.5.3
   ATP + H2O + L-Glutamine + N2-Formyl-N1-(5-phospho-D-ribosyl)glycinamide → H+ + ADP + Phosphate + L-Glutamate + 2-(Formamido)-N1-(5-phospho-D-ribosyl)acetamidine  (cytosol)
   Genes: Pseudogracilibacillus_sp._MAG_01__testmultiplegenomes.RAST.CDS.1373

39. 2 Formamido N1 5 phosphoribosylacetamidine cyclo ligase ADP forming (R_rxn02937), EC 6.3.3.1
   ATP + 2-(Formamido)-N1-(5-phospho-D-ribosyl)acetamidine → H+ + ADP + Phosphate + 5-amino-1-(5-phospho-D-ribosyl)imidazole  (cytosol)
   Genes: Pseudogracilibacillus_sp._MAG_01__testmultiplegenomes.RAST.CDS.1375

40. 5 amino 1 5 phospho D ribosylimidazole carbon dioxide ligase ADP forming (R_rxn05114), EC 6.3.4.18
   ATP + Bicarbonate + 5-amino-1-(5-phospho-D-ribosyl)imidazole → H+ + ADP + Phosphate + 5-phosphoribosyl-5-carboxyaminoimidazole  (cytosol)
   Genes: Pseudogracilibacillus_sp._MAG_01__testmultiplegenomes.RAST.CDS.1371

41. 5 carboxyamino 1 5 phospho D ribosylimidazole carboxymutase (R_rxn05115), EC 5.4.99.18
   5-phosphoribosyl-5-carboxyaminoimidazole ⇌ 5-amino-1-(5-phospho-D-ribosyl)imidazole-4-carboxylate  (cytosol)
   Genes: Pseudogracilibacillus_sp._MAG_01__testmultiplegenomes.RAST.CDS.1370

42. 1 5 Phosphoribosyl 5 amino 4 carboxyimidazole L aspartate ligase ADP forming (R_rxn03147), EC 6.3.2.6
   ATP + L-Aspartate + 5-amino-1-(5-phospho-D-ribosyl)imidazole-4-carboxylate → H+ + ADP + Phosphate + (S)-2-[5-Amino-1-(5-phospho-D-ribosyl)imidazole-4-carboxamido]succinate  (cytosol)
   Genes: Pseudogracilibacillus_sp._MAG_01__testmultiplegenomes.RAST.CDS.1199

43. R06605 (R_rxn04457)
   5hxudidzcba → CO2 + alltn_R  (cytosol)
   Genes: unknown gene

44. 2 Deoxyguanosine 5 diphosphate oxidized thioredoxin 2 oxidoreductase (R_rxn05233), EC 1.17.4.1
   GDP + Reduced thioredoxin → H2O + DGDP + Oxidized thioredoxin  (cytosol)
   Genes: Pseudogracilibacillus_sp._MAG_01__testmultiplegenomes.RAST.CDS.1678 or Pseudogracilibacillus_sp._MAG_01__testmultiplegenomes.RAST.CDS.173 or Pseudogracilibacillus_sp._MAG_01__testmultiplegenomes.RAST.CDS.1241

45. S plus Allantoin amidohydrolase (R_rxn15334), EC 3.5.2.5
   H2O + (S)-(+)-allantoin → H+ + Allantoate  (cytosol)
   Genes: Pseudogracilibacillus_sp._MAG_01__testmultiplegenomes.RAST.CDS.815

46. ITP phosphohydrolase (R_rxn00513), EC 3.6.1.-, 3.6.1.15, 3.6.1.5
   H2O + ITP → H+ + Phosphate + IDP  (cytosol)
   Genes: Pseudogracilibacillus_sp._MAG_01__testmultiplegenomes.RAST.CDS.1611

47. ATP IDP phosphotransferase (R_rxn00515), EC 2.7.4.6
   ATP + IDP ⇌ ADP + ITP  (cytosol)
   Genes: Pseudogracilibacillus_sp._MAG_01__testmultiplegenomes.RAST.CDS.399

48. Inosine 5 triphosphate pyrophosphohydrolase (R_rxn00514), EC 3.6.1.-, 3.6.1.19, 3.6.1.8
   H2O + ITP → 2 H+ + Diphosphate + IMP  (cytosol)
   Genes: Pseudogracilibacillus_sp._MAG_01__testmultiplegenomes.RAST.CDS.1378